Methane metabolism in Escherichia coli KTE213
Subsystem of AGORA2 Escherichia coli KTE213, a genome-scale metabolic model of Escherichia coli KTE213, version 2.01. It holds 6 reactions and 8 genes.

1. D-arabino-3-Hexulose 6-phosphate formaldehyde-lyase (AB6P3HXLL), EC 4.1.2.43
   formaldehyde + D-ribulose 5-phosphate(2-) ⇌ D-arabino-6-Phospho-hex-3-ulose  (cytosol)
   Genes: A171_RS11905

2. 6-phospho-3-hexuloisomerase (6P3HXI), EC 5.3.1.27
   D-arabino-6-Phospho-hex-3-ulose ⇌ D-Fructose 6-phosphate  (cytosol)
   Genes: A171_RS11900 or (A171_RS07450 or WP_001149573.1)

3. alpha,beta-Dihydroxyethyl-TPP:formaldehyde glycolaldehydetransferase (FALDGAT)
   alpha,beta-Dihydroxyethyl-ThDP + formaldehyde ⇌ glycerone + H+ + Thiamine diphosphate  (cytosol)
   Genes: WP_000006832.1

4. D-Xylulose-5-phosphate:formaldehyde glycolaldehydetransferase (X5PGAT)
   formaldehyde + D-xylulose 5-phosphate(2-) ⇌ glycerone + Glyceraldehyde 3-phosphate  (cytosol)
   Genes: WP_000006832.1

5. formaldehyde dehydrogenase (FALDH2), EC 1.1.1, 1.1.1.284
   hydroxymethylglutathione + NAD+ ⇌ S-formylglutathionate(1-) + H+ + NADH  (cytosol)
   Genes: A171_RS01015 or A171_RS26390 or WP_000842102.1

6. S-(hydroxymethyl)glutathione:NADP+ oxidoreductase (SHMGTyOX), EC 1.1.1.284
   S-(hydroxymethyl)glutathione(1-) + NADP+ ⇌ S-formylglutathionate(1-) + H+ + NADPH  (cytosol)
   Genes: WP_000842102.1 or A171_RS26390 or A171_RS01015

Genes: A171_RS11900, A171_RS07450, WP_001149573.1, A171_RS11905, WP_000006832.1, A171_RS01015, A171_RS26390, WP_000842102.1